One subsystem of AGORA2 Streptococcus agalactiae STIR CD 28, a genome-scale metabolic model of Streptococcus agalactiae STIR CD 28, version 2.01: 16 reactions and 12 genes.

1. S-Adenosyl-L-methionine:zymosterol C-methyltransferase
   S-Adenosyl-L-methionine + zymosterol <-> S-Adenosyl-L-homocysteine + Fecosterol + H+  (cytosol)
   Genes: WP_000158597.1 or SAG0132_RS114010

2. S-Adenosyl-L-methionine: Cycloartenol Methyltransferase
   S-Adenosyl-L-methionine + Cycloartenol <-> 24-Methylenecycloartanol + S-Adenosyl-L-homocysteine + H+  (cytosol)
   Genes: SAG0132_RS114010 or WP_000158597.1

3. S-Adenosyl-L-methionine:5,7,4-trihydroxyflavone 4-O-methyltransferase
   S-Adenosyl-L-methionine + Apigenin <-> Acacetin + S-Adenosyl-L-homocysteine + H+  (cytosol)
   Genes: SAG0132_RS112535 or WP_000244914.1

4. hydroxycinnamoyl-CoA:anthocyanidin 3,5-diglucoside 5-O-glucoside-6-O-hydroxycinnamoyltransferase
   Caffeoyl-CoA + Pelargonidin 3,5-di-beta-D-glucoside <-> CoA + H+ + Pelargonidin 3-glucoside 5-caffeoylglucoside  (cytosol)
   Genes: SAG0132_RS115835

5. hydroxycinnamoyl-CoA:anthocyanidin 3,5-diglucoside 5-O-glucoside-6-O-hydroxycinnamoyltransferase
   Caffeoyl-CoA + Delphinidin 3,5-diglucoside <-> CoA + Delphinidin 3-glucoside 5-caffoyl-glucoside + H+  (cytosol)
   Genes: SAG0132_RS115835

6. hydroxycinnamoyl-CoA:anthocyanidin 3,5-diglucoside 5-O-glucoside-6-O-hydroxycinnamoyltransferase
   4-coumaroyl-CoA(4-) + Pelargonidin 3,5-di-beta-D-glucoside <-> Pelargonidin 3-O-beta-D-glucoside 5-O-(6-coumaroyl-beta-D-glucoside) + CoA  (cytosol)
   Genes: SAG0132_RS115835

7. hydroxycinnamoyl-CoA:anthocyanidin 3,5-diglucoside 5-O-glucoside-6-O-hydroxycinnamoyltransferase
   4-coumaroyl-CoA(4-) + Delphinidin 3,5-diglucoside <-> Delphinidin 3-O-beta-D-glucoside 5-O-(6-coumaroyl-beta-D-glucoside) + CoA  (cytosol)
   Genes: SAG0132_RS115835

8. hydroxycinnamoyl-CoA:anthocyanidin 3,5-diglucoside 5-O-glucoside-6-O-hydroxycinnamoyltransferase
   Caffeoyl-CoA + Cyanin <-> Cyanidin 3-glucoside 5-caffeoylglucoside + CoA + H+  (cytosol)
   Genes: SAG0132_RS115835

9. hydroxycinnamoyl-CoA:anthocyanidin 3,5-diglucoside 5-O-glucoside-6-O-hydroxycinnamoyltransferase
   4-coumaroyl-CoA(4-) + Cyanin <-> Cyanidin 3-O-beta-D-glucoside 5-O-(6-coumaroyl-beta-D-glucoside) + CoA  (cytosol)
   Genes: SAG0132_RS115835

10. (R)-mandelate:NAD+ 2-oxidoreductase
   NAD+ + (R)-Mandelate <-> Benzoylformate + H+ + NADH  (cytosol)
   Genes: SAG0132_RS111365 or WP_000542450.1

11. (R)-(+)-Citronellal:NAD+ Oxidoreductase
   H2O + NAD+ + (R)-(+)-Citronellal <-> Citronellate + 2 H+ + NADH  (cytosol)
   Genes: SAG0132_RS111365 or WP_000542450.1

12. (S)-(-)-Citronellal:NAD+ Oxidoreductase
   H2O + NAD+ + (S)-3,7-Dimethyloct-6-enal <-> Citronellate + 2 H+ + NADH  (cytosol)
   Genes: WP_000542450.1 or SAG0132_RS111365

13. thiomorpholine-3-carboxylate:NADP+ 5,6-oxidoreductase
   NADP+ + Thiomorpholine 3-carboxylate <-> 3,4-Dehydrothiomorpholine-3-carboxylate + H+ + NADPH  (cytosol)
   Genes: WP_000766632.1 or WP_000673642.1

14. thiomorpholine-3-carboxylate:NAD+ 5,6-oxidoreductase
   NAD+ + Thiomorpholine 3-carboxylate <-> 3,4-Dehydrothiomorpholine-3-carboxylate + H+ + NADH  (cytosol)
   Genes: WP_000673642.1 or WP_000766632.1

15. violaxanthin-neoxanthin isomerase (epoxide-opening)
   Violaxanthin <-> Neoxanthin  (cytosol)
   Genes: SAG0132_RS120020 or WP_000049272.1 or WP_000675284.1

16. violaxanthin-neoxanthin isomerase (epoxide-opening)
   9-cis-Neoxanthin <-> 9-cis-Violaxanthin  (cytosol)
   Genes: WP_000049272.1 or WP_000675284.1 or SAG0132_RS120020

Subsystem: Flavonoid, isoflavonoid, and polyphenol metabolism